Cardiolipin Biosynthesis CL(18:1(11Z)/16:1(9Z)/22:5(4Z,7Z,10Z,13Z,16Z)/16:1(9Z)) (SMP0069943, PW070957)

Organism: Mus musculus
Category: Metabolite Pathway / Metabolic
Propagated by homology from SMP0028484

Description:
Cardiolipin (CL) is an important component of the inner mitochondrial membrane where it constitutes about 20% of the total lipid composition. It is essential for the optimal function of numerous enzymes that are involved in mitochondrial energy metabolism (Wikipedia). Cardiolipin biosynthesis occurs mainly in the mitochondria, but there also exists an alternative synthesis route for CDP-diacylglycerol that takes place in the endoplasmic reticulum. This second route may supplement this pathway. All membrane-localized enzymes are coloured dark green in the image. First, dihydroxyacetone phosphate (or glycerone phosphate) from glycolysis is used by the cytosolic enzyme glycerol-3-phosphate dehydrogenase [NAD(+)] to synthesize sn-glycerol 3-phosphate. Second, the mitochondrial outer membrane enzyme glycerol-3-phosphate acyltransferase esterifies an acyl-group to the sn-1 position of sn-glycerol 3-phosphate to form 1-acyl-sn-glycerol 3-phosphate (lysophosphatidic acid or LPA). Third, the enzyme 1-acyl-sn-glycerol-3-phosphate acyltransferase converts LPA into phosphatidic acid (PA or 1,2-diacyl-sn-glycerol 3-phosphate) by esterifying an acyl-group to the sn-2 position of the glycerol backbone. PA is then transferred to the inner mitochondrial membrane to continue cardiolipin synthesis. Fourth, magnesium-dependent phosphatidate cytidylyltransferase catalyzes the conversion of PA into CDP-diacylglycerol. Fifth, CDP-diacylglycerol--glycerol-3-phosphate 3-phosphatidyltransferase synthesizes phosphatidylglycerophosphate (PGP). Sixth, phosphatidylglycerophosphatase and protein-tyrosine phosphatase dephosphorylates PGP to form phosphatidylglycerol (PG). Last, cardiolipin synthase catalyzes the synthesis of cardiolipin by transferring a phosphatidyl group from a second CDP-diacylglycerol to PG. It requires a divalent metal cation cofactor.

Reactions:
1. NADH + Dihydroxyacetone phosphate + Hydrogen Ion => NAD + Glycerol 3-phosphate; catalysed by Glycerol-3-phosphate dehydrogenase [NAD(+)], cytoplasmic (Gpd1)
2. Glycerol 3-phosphate + cis-Vaccenoyl-CoA => Coenzyme A + LPA(18:1(11Z)/0:0); catalysed by Glycerol-3-phosphate acyltransferase 1, mitochondrial (Gpam)
3. Palmitoleyl-CoA + LPA(18:1(11Z)/0:0) => Coenzyme A + PA(18:1(11Z)/16:1(9Z)); catalysed by 1-acyl-sn-glycerol-3-phosphate acyltransferase epsilon (Agpat5)
4. Transport: PA(18:1(11Z)/16:1(9Z)) [Mitochondrial Outer Membrane] => PA(18:1(11Z)/16:1(9Z)) [Mitochondrial Inner Membrane]
5. Cytidine triphosphate + PA(18:1(11Z)/16:1(9Z)) => CDP-DG(18:1(11Z)/16:1(9Z)) + Pyrophosphate; catalysed by Phosphatidate cytidylyltransferase 2 (Cds2); EC 2.7.7.41
6. CDP-DG(18:1(11Z)/16:1(9Z)) + Glycerol 3-phosphate => Cytidine monophosphate + PGP(18:1(11Z)/16:1(9Z)); catalysed by CDP-diacylglycerol--glycerol-3-phosphate 3-phosphatidyltransferase, mitochondrial (Pgs1); EC 2.7.8.5
7. Water + PGP(18:1(11Z)/16:1(9Z)) => PG(18:1(11Z)/16:1(9Z)) + Phosphate; catalysed by Phosphatidylglycerophosphatase and protein-tyrosine phosphatase 1 (Ptpmt1)
8. PG(18:1(11Z)/16:1(9Z)) + CDP-DG(22:5(4Z,7Z,10Z,13Z,16Z)/16:1(9Z)) => Cytidine monophosphate + CL(18:1(11Z)/16:1(9Z)/22:5(4Z,7Z,10Z,13Z,16Z)/16:1(9Z)); catalysed by Cardiolipin synthase (CMP-forming) (Crls1)

Linked pathways:
Glycolysis via Dihydroxyacetone phosphate

Proteins:
Glycerol-3-phosphate acyltransferase 1, mitochondrial (Gpam, Q61586); Phosphatidylglycerophosphatase and protein-tyrosine phosphatase 1 (Ptpmt1, Q66GT5); CDP-diacylglycerol--glycerol-3-phosphate 3-phosphatidyltransferase, mitochondrial (Pgs1, Q8BHF7); Phosphatidate cytidylyltransferase 2 (Cds2, Q99L43); 1-acyl-sn-glycerol-3-phosphate acyltransferase epsilon (Agpat5, Q9D1E8); Cardiolipin synthase (CMP-forming) (Crls1, Q80ZM8); Glycerol-3-phosphate dehydrogenase [NAD(+)], cytoplasmic (Gpd1, P13707)

Metabolites:
CDP-DG(18:1(11Z)/16:1(9Z)); CDP-DG(22:5(4Z,7Z,10Z,13Z,16Z)/16:1(9Z)); CL(18:1(11Z)/16:1(9Z)/22:5(4Z,7Z,10Z,13Z,16Z)/16:1(9Z)); Coenzyme A; Cytidine monophosphate; Cytidine triphosphate; Dihydroxyacetone phosphate; Glycerol 3-phosphate; Hydrogen Ion; LPA(18:1(11Z)/0:0); NAD; NADH; PA(18:1(11Z)/16:1(9Z)); PG(18:1(11Z)/16:1(9Z)); PGP(18:1(11Z)/16:1(9Z)); Palmitoleyl-CoA; Phosphate; Pyrophosphate; Water; cis-Vaccenoyl-CoA

References:
PMID 22409430